Glyoxylate and dicarboxylate metabolism in Staphylococcus epidermidis NIHLM001
Subsystem of AGORA2 Staphylococcus epidermidis NIHLM001, a genome-scale metabolic model of Staphylococcus epidermidis NIHLM001, version 2.01. It holds 6 reactions and 11 genes.

reaction | equation | compartment | EC | gene rule | PMID
2-Hydroxy-3-oxoadipate glyoxylate-lyase (carboxylating) | 2-Hydroxy-3-oxoadipate + CO2 <-> 2-Oxoglutarate + glyoxylate + H+ | cytosol | - | HMPREF9975_RS10850 | -
glu-L[c]:ferredoxin oxidoreductase (transaminating) | Oxidized ferredoxin + 2 L-glutamate <-> 2-Oxoglutarate + Reduced ferredoxin + L-glutamine | cytosol | 1.4.7.1 | 979219.3.954_5.peg | -
Glyoxylate Oxidase | glyoxylate + H2O + NAD+ -> 2 H+ + NADH + oxalate(2-) | cytosol | - | WP_002503654.1 or HMPREF9975_RS03770 or WP_002503570.1 or WP_002503346.1 or WP_002503343.1 or HMPREF9975_RS05090 | -
Glycolate dehydrogenase (NAD) | glyoxylate + H+ + NADH -> glycolate + NAD+ | cytosol | 1.1.1.26 | ((HMPREF9975_RS02495 or HMPREF9975_RS06355) and (HMPREF9975_RS06355 or HMPREF9975_RS02495)) or (HMPREF9975_RS06355 or HMPREF9975_RS02495) | -
Glycolate Dehydrogenase (NADP) | glyoxylate + H+ + NADPH -> glycolate + NADP+ | cytosol | 1.1.1.79 | (HMPREF9975_RS06355 or HMPREF9975_RS02495) and (HMPREF9975_RS06355 or HMPREF9975_RS02495) | -
Phosphoglycolate Phosphatase | 2-phosphonatoglycolate(3-) + H2O -> glycolate + phosphate | cytosol | 3.1.3.18 | HMPREF9975_RS02580 | -